Transport [c, ce] in Saccharomyces cerevisiae S288C
Subsystem of Model Exported from COBRA Toolbox (hongzhonglu/yeast_GEM_multi_omics_analysis), a genome-scale metabolic model of Saccharomyces cerevisiae S288C. It holds 30 reactions and 5 genes.

reaction | equation | compartment | EC | gene rule | PMID
r_1543: (1->3)-beta-D-glucan transport | (1->3)-beta-D-glucan (s_0001) <=> (1->3)-beta-D-glucan (s_0002) | cytoplasm | - | - | -
r_1684: choline transport | choline (s_0511) <=> choline (s_0512) | cytoplasm | - | HNM1 [YGL077C] or PNS1 [YOR161C] | -
r_3601: ATP transport, cytoplasm-cell envelope | ATP (s_0434) <=> ATP (s_2856) | cytoplasm | - | - | -
r_3602: ADP transport, cytoplasm-cell envelope | ADP (s_0394) <=> ADP (s_3324) | cytoplasm | - | - | -
r_3603: H+ transport, cytoplasm-cell envelope | H+ (s_0794) <=> H+ (s_0793) | cytoplasm | - | - | -
r_3605: phosphate transport, cytoplasm-cell envelope | phosphate (s_1322) <=> phosphate (s_3536) | cytoplasm | - | PHO87 [YCR037C] or PHO90 [YJL198W] or PHO84 [YML123C] | -
r_3608: palmitate transport, cell envelope-cytoplasm | palmitate (s_3463) <=> palmitate (s_1286) | cytoplasm | - | - | -
r_3609: palmitoleate transport, cell envelope-cytoplasm | palmitoleate (s_3451) <=> palmitoleate (s_1293) | cytoplasm | - | - | -
r_3610: stearate transport, cell envelope-cytoplasm | stearate (s_3464) <=> stearate (s_1449) | cytoplasm | - | - | -
r_3611: oleate transport, cell envelope-cytoplasm | oleate (s_3459) <=> oleate (s_1260) | cytoplasm | - | - | -
r_3612: icosanoyl-CoA transport, cell envelope-cytoplasm | icosanoyl-CoA (s_2861) <=> icosanoyl-CoA (s_2878) | cytoplasm | - | - | -
r_3613: docosanoyl-CoA transport, cell envelope-cytoplasm | docosanoyl-CoA (s_2863) <=> docosanoyl-CoA (s_2880) | cytoplasm | - | - | -
r_3614: tetracosanoyl-CoA transport, cell envelope-cytoplasm | tetracosanoyl-CoA (s_2865) <=> tetracosanoyl-CoA (s_1479) | cytoplasm | - | - | -
r_3615: hexacosanoyl-CoA transport, cell envelope-cytoplasm | hexacosanoyl-CoA (s_2867) <=> hexacosanoyl-CoA (s_0816) | cytoplasm | - | - | -
r_3616: 1-phosphatidyl-1D-myo-inositol 4,5-bisphosphate (1-16:0, 2-16:1) transport, cell envelope-cytoplasm | 1-phosphatidyl-1D-myo-inositol 4,5-bisphosphate (1-16:0, 2-16:1) (s_3408) <=> 1-phosphatidyl-1D-myo-inositol 4,5-bisphosphate (1-16:0, 2-16:1) (s_3496) | cytoplasm | - | - | -
r_3617: 1-phosphatidyl-1D-myo-inositol 4,5-bisphosphate (1-16:1, 2-16:1) transport, cell envelope-cytoplasm | 1-phosphatidyl-1D-myo-inositol 4,5-bisphosphate (1-16:1, 2-16:1) (s_3409) <=> 1-phosphatidyl-1D-myo-inositol 4,5-bisphosphate (1-16:1, 2-16:1) (s_3499) | cytoplasm | - | - | -
r_3618: 1-phosphatidyl-1D-myo-inositol 4,5-bisphosphate (1-18:0, 2-16:1) transport, cell envelope-cytoplasm | 1-phosphatidyl-1D-myo-inositol 4,5-bisphosphate (1-18:0, 2-16:1) (s_3410) <=> 1-phosphatidyl-1D-myo-inositol 4,5-bisphosphate (1-18:0, 2-16:1) (s_3501) | cytoplasm | - | - | -
r_3619: 1-phosphatidyl-1D-myo-inositol 4,5-bisphosphate (1-18:1, 2-16:1) transport, cell envelope-cytoplasm | 1-phosphatidyl-1D-myo-inositol 4,5-bisphosphate (1-18:1, 2-16:1) (s_3411) <=> 1-phosphatidyl-1D-myo-inositol 4,5-bisphosphate (1-18:1, 2-16:1) (s_3503) | cytoplasm | - | - | -
r_3620: 1-phosphatidyl-1D-myo-inositol 4,5-bisphosphate (1-16:0, 2-18:1) transport, cell envelope-cytoplasm | 1-phosphatidyl-1D-myo-inositol 4,5-bisphosphate (1-16:0, 2-18:1) (s_3412) <=> 1-phosphatidyl-1D-myo-inositol 4,5-bisphosphate (1-16:0, 2-18:1) (s_3505) | cytoplasm | - | - | -
r_3621: 1-phosphatidyl-1D-myo-inositol 4,5-bisphosphate (1-16:1, 2-18:1) transport, cell envelope-cytoplasm | 1-phosphatidyl-1D-myo-inositol 4,5-bisphosphate (1-16:1, 2-18:1) (s_3413) <=> 1-phosphatidyl-1D-myo-inositol 4,5-bisphosphate (1-16:1, 2-18:1) (s_3507) | cytoplasm | - | - | -
r_3622: 1-phosphatidyl-1D-myo-inositol 4,5-bisphosphate (1-18:0, 2-18:1) transport, cell envelope-cytoplasm | 1-phosphatidyl-1D-myo-inositol 4,5-bisphosphate (1-18:0, 2-18:1) (s_3414) <=> 1-phosphatidyl-1D-myo-inositol 4,5-bisphosphate (1-18:0, 2-18:1) (s_3509) | cytoplasm | - | - | -
r_3623: 1-phosphatidyl-1D-myo-inositol 4,5-bisphosphate (1-18:1, 2-18:1) transport, cell envelope-cytoplasm | 1-phosphatidyl-1D-myo-inositol 4,5-bisphosphate (1-18:1, 2-18:1) (s_3415) <=> 1-phosphatidyl-1D-myo-inositol 4,5-bisphosphate (1-18:1, 2-18:1) (s_3511) | cytoplasm | - | - | -
r_3624: 1-phosphatidyl-1D-myo-inositol 4-phosphate (1-16:0, 2-16:1) transport, cell envelope-cytoplasm | 1-phosphatidyl-1D-myo-inositol 4-phosphate (1-16:0, 2-16:1) (s_3325) <=> 1-phosphatidyl-1D-myo-inositol 4-phosphate (1-16:0, 2-16:1) (s_3576) | cytoplasm | - | - | -
r_3625: 1-phosphatidyl-1D-myo-inositol 4-phosphate (1-16:1, 2-16:1) transport, cell envelope-cytoplasm | 1-phosphatidyl-1D-myo-inositol 4-phosphate (1-16:1, 2-16:1) (s_3327) <=> 1-phosphatidyl-1D-myo-inositol 4-phosphate (1-16:1, 2-16:1) (s_3577) | cytoplasm | - | - | -
r_3626: 1-phosphatidyl-1D-myo-inositol 4-phosphate (1-18:0, 2-16:1) transport, cell envelope-cytoplasm | 1-phosphatidyl-1D-myo-inositol 4-phosphate (1-18:0, 2-16:1) (s_3329) <=> 1-phosphatidyl-1D-myo-inositol 4-phosphate (1-18:0, 2-16:1) (s_3578) | cytoplasm | - | - | -
r_3627: 1-phosphatidyl-1D-myo-inositol 4-phosphate (1-18:1, 2-16:1) transport, cell envelope-cytoplasm | 1-phosphatidyl-1D-myo-inositol 4-phosphate (1-18:1, 2-16:1) (s_3331) <=> 1-phosphatidyl-1D-myo-inositol 4-phosphate (1-18:1, 2-16:1) (s_3579) | cytoplasm | - | - | -
r_3628: 1-phosphatidyl-1D-myo-inositol 4-phosphate (1-16:0, 2-18:1) transport, cell envelope-cytoplasm | 1-phosphatidyl-1D-myo-inositol 4-phosphate (1-16:0, 2-18:1) (s_3333) <=> 1-phosphatidyl-1D-myo-inositol 4-phosphate (1-16:0, 2-18:1) (s_3580) | cytoplasm | - | - | -
r_3629: 1-phosphatidyl-1D-myo-inositol 4-phosphate (1-16:1, 2-18:1) transport, cell envelope-cytoplasm | 1-phosphatidyl-1D-myo-inositol 4-phosphate (1-16:1, 2-18:1) (s_3335) <=> 1-phosphatidyl-1D-myo-inositol 4-phosphate (1-16:1, 2-18:1) (s_3581) | cytoplasm | - | - | -
r_3630: 1-phosphatidyl-1D-myo-inositol 4-phosphate (1-18:0, 2-18:1) transport, cell envelope-cytoplasm | 1-phosphatidyl-1D-myo-inositol 4-phosphate (1-18:0, 2-18:1) (s_3337) <=> 1-phosphatidyl-1D-myo-inositol 4-phosphate (1-18:0, 2-18:1) (s_3582) | cytoplasm | - | - | -
r_3631: 1-phosphatidyl-1D-myo-inositol 4-phosphate (1-18:1, 2-18:1) transport, cell envelope-cytoplasm | 1-phosphatidyl-1D-myo-inositol 4-phosphate (1-18:1, 2-18:1) (s_3339) <=> 1-phosphatidyl-1D-myo-inositol 4-phosphate (1-18:1, 2-18:1) (s_3583) | cytoplasm | - | - | -